Glyoxylate and dicarboxylate metabolism in an organism or community that the file does not name
Subsystem of GFM_MEintmetabat2729_SEED_model (celawson87/reverseEcology), a genome-scale metabolic model of an organism or community that the file does not name. It holds 3 reactions and 2 genes.
The model file names no subsystems; reactions are grouped by the subsystem or pathway that their identifiers have in BiGG, VMH, KEGG or MetaCyc, so a group may be only a fragment of its pathway.

1. (R)-Glycerate:NAD+ oxidoreductase (rxn01280_c0), EC 1.1.1.60
   NAD + Glycerate ⇌ Tartronate semialdehyde + H+ + NADH  (cytosol_0)
   Genes: kb|g.236111.CDS.968

2. (R)-Glycerate:NADP+ oxidoreductase (rxn01281_c0), EC 1.1.1.60
   NADP + Glycerate ⇌ Tartronate semialdehyde + H+ + NADPH  (cytosol_0)
   Genes: kb|g.236111.CDS.968

3. (3S)-3-Carboxy-3-hydroxypropanoyl-CoA glyoxylate-lyase (rxn00331_c0), EC 4.1.3.24
   Malyl-CoA ⇌ Glyoxalate + Acetyl-CoA  (cytosol_0)
   Genes: kb|g.236111.CDS.1329

Genes: kb|g.236111.CDS.968, kb|g.236111.CDS.1329